AGORA2 Streptococcus pneumoniae SPAR95: genome-scale metabolic model of Streptococcus pneumoniae SPAR95 (version 2.01)
AGORA2 reconstructs the metabolism of human-associated microbes: drafts from KBase/ModelSEED refined with the DEMETER pipeline (Heinken et al. 2023, PMID 36658342).

The model has 1099 reactions, 946 metabolites and 621 genes. Metabolites by compartment: cytosol 804, extracellular space 142.

Subsystems (reactions, genes):
- Exchange/demand reaction: 156, 107
- Transport, extracellular: 139, 115
- Glycerophospholipid metabolism: 123, 15
- Fatty acid synthesis: 92, 3
- Nucleotide interconversion: 53, 24
- Cell wall biosynthesis: 52, 20
- Glycolysis/gluconeogenesis: 30, 27
- Folate metabolism: 23, 17
- Valine, leucine, and isoleucine metabolism: 22, 12
- Pyrimidine synthesis: 22, 15
- Ubiquinone and other terpenoid-quinone biosynthesis: 21, 1
- Starch and sucrose metabolism: 20, 7
- Methionine and cysteine metabolism: 18, 20
- Peptide metabolism: 18, 2
- Pentose phosphate pathway: 18, 15
- Pyruvate metabolism: 15, 16
- Arginine and proline metabolism: 14, 10
- Aminosugar metabolism: 13, 15
- Glycine, serine, alanine, and threonine metabolism: 12, 9
- Vitamin B12 metabolism: 11, 1
- Purine synthesis: 11, 10
- Vitamin B2 metabolism: 11, 10
- Phenylalanine metabolism: 11, 12
- Galactose metabolism: 10, 12
- NAD metabolism: 10, 8
- CoA synthesis: 9, 11
- Alanine and aspartate metabolism: 9, 10
- Terpenoid backbone biosynthesis: 9, 1
- Thiamine metabolism: 9, 12
- Lysine metabolism: 8, 8
- Tryptophan metabolism: 8, 11
- Fructose and mannose metabolism: 8, 8
- Plant polysaccharide degradation: 8, 1
- Purine catabolism: 7, 6
- Heme synthesis: 7, 2
- Pyrimidine catabolism: 7, 7
- Pentose and glucuronate interconversions: 6, 4
- Glutamate metabolism: 6, 5
- Glutathione metabolism: 5, 3
- Drug metabolism: 5, 3
- Squalene and cholesterol synthesis: 5, 5
- Nucleotide salvage pathway: 4, 4
- Reactions with no subsystem: 4, 5
- Urea cycle: 4, 2
- Vitamin B6 metabolism: 3, 4
- Tetrahydrobiopterin metabolism: 3, 2
- Cholesterol metabolism: 3, 2
- Hyaluronan metabolism: 3, 0
- Inositol phosphate metabolism: 3, 1
- Tyrosine metabolism: 3, 4
- Butanoate metabolism: 2, 5
- Fatty acid oxidation: 2, 3
- Citric acid cycle: 2, 0
- Nucleotide sugar metabolism: 2, 2
- Lipopolysaccharide biosynthesis: 2, 2
- tRNA Charging: 2, 1
- Propanoate metabolism: 2, 3
- ROS detoxification: 2, 2
- Benzoate degradation: 1, 1
- Ascorbate and aldarate metabolism: 1, 1
- Biotin metabolism: 1, 3
- Miscellaneous: 1, 1
- Biosynthesis of siderophore group nonribosomal peptides: 1, 1
- Glyoxylate and dicarboxylate metabolism: 1, 1
- Oxidative phosphorylation: 1, 1
- Lipoate metabolism: 1, 1
- Others: 1, 2
- Sulfur metabolism: 1, 2
- Methane metabolism: 1, 0
- Unassigned: 1, 3